AGORA2 Bacillus cereus BDRD ST196: Heme synthesis
Organism: Bacillus cereus BDRD ST196
10 reactions and 16 genes.

reaction | equation | compartment | EC | gene rule | PMID
glutamate-1-semialdehyde aminotransferase | L-Glutamate 1-semialdehyde <-> 5-Amino-4-oxopentanoate | cytosol | 5.4.3.8 | BCERE0014_RS20485 or BCERE0014_RS02275 | -
Porphobilinogen Synthase | 2 5-Amino-4-oxopentanoate -> 2 H2O + H+ + Porphobilinogen | cytosol | 4.2.1.24 | BCERE0014_RS20480 | -
Hydroxymethylbilane Synthase | H2O + 4 Porphobilinogen -> Hydroxymethylbilane + 4 Ammonium | cytosol | 2.5.1.61, 4.3.1.8 | BCERE0014_RS20590 | -
Uroporphyrinogen-Iii Synthase | Hydroxymethylbilane -> H2O + Uroporphyrinogen III | cytosol | 4.2.1.75 | (WP_033709459.1 or BCERE0014_RS09600 or BCERE0014_RS20585) or (WP_002031844.1 or BCERE0014_RS10445) | -
Uroporphyrinogen Decarboxylase (Uroporphyrinogen Iii) | 4 H+ + Uroporphyrinogen III -> 4 CO2 + Coproporphyrinogen III | cytosol | 4.1.1.37 | BCERE0014_RS04750 | -
Coproporphyrinogen Oxidase (O2 Required) | Coproporphyrinogen III + 2 H+ + O2 -> 2 CO2 + 2 H2O + Protoporphyrinogen IX | cytosol | 1.3.3.3 | BCERE0014_RS19810 | -
protoporphyrin hydrolase | 3 O2 + 2 Protoporphyrinogen IX -> 6 H2O + 2 Protoporphyrin | cytosol | 1.3.3.4 | BCERE0014_RS04740 or BCERE0014_RS10815 | -
Ferrochelatase, Cytosol | Fe2+ + Protoporphyrin -> 2 H+ + Protoheme | cytosol | - | BCERE0014_RS04905 or BCERE0014_RS04745 | -
Heme O synthase | Farnesyl diphosphate + H2O + Protoheme -> Heme O + Diphosphate | cytosol | 2.5.1.- | BCERE0014_RS17445 | -
uroporphyrinogen decarboxylase (uroporphyrinogen I) | UroporphyrinogenI + 4 H+ -> 4 CO2 + Coproporphyrinogen I | cytosol | 4.1.1.37 | BCERE0014_RS04750 | -